One subsystem of Prevotella_pallens_ATCC_700821 (opencobra/cobratoolbox), a genome-scale metabolic model of Prevotella pallens ATCC 700821: 104 reactions and 109 genes.

- ATP + H2O -> ADP + H+ + phosphate in the cytosol. Demand for ATP, Cytosolic, encoded by g.28900.CDS.316.
- -> DNA replication in the cytosol. DNA replication, encoded by unknown gene and g.28900.CDS.773 and g.28900.CDS.1280 and (g.28900.CDS.412 or g.28900.CDS.2110) and g.28900.CDS.2238 and g.28900.CDS.170 and (g.28900.CDS.729 or g.28900.CDS.1132) and g.28900.CDS.2156 and g.28900.CDS.1726 and unknown gene and g.28900.CDS.1261 and g.28900.CDS.839 and g.28900.CDS.2307 and g.28900.CDS.236 and g.28900.CDS.1362 and g.28900.CDS.1342 and unknown genes and g.28900.CDS.1789 and (g.28900.CDS.690 or g.28900.CDS.1382 or g.28900.CDS.1960 or g.28900.CDS.337 or g.28900.CDS.1498 or g.28900.CDS.1863) and unknown gene.
- -> Protein biosynthesis in the cytosol. Protein biosynthesis, encoded by g.28900.CDS.1579 and g.28900.CDS.1040 and g.28900.CDS.1185 and g.28900.CDS.1774 and g.28900.CDS.422 and g.28900.CDS.1737 and g.28900.CDS.1810 and g.28900.CDS.1910 and g.28900.CDS.1205 and g.28900.CDS.1785 and g.28900.CDS.1208 and g.28900.CDS.1727 and g.28900.CDS.1312 and g.28900.CDS.92 and g.28900.CDS.2071 and g.28900.CDS.217 and g.28900.CDS.194 and g.28900.CDS.1064 and g.28900.CDS.1018 and g.28900.CDS.1313 and g.28900.CDS.1355 and g.28900.CDS.1531 and (g.28900.CDS.929 or g.28900.CDS.1391) and g.28900.CDS.2029 and g.28900.CDS.1629 and g.28900.CDS.1457 and g.28900.CDS.1812 and g.28900.CDS.1760 and unknown gene and g.28900.CDS.1150 and g.28900.CDS.1865 and g.28900.CDS.1947 and g.28900.CDS.947 and g.28900.CDS.1246 and g.28900.CDS.2398 and g.28900.CDS.1069 and g.28900.CDS.1429 and g.28900.CDS.1604 and g.28900.CDS.1092 and g.28900.CDS.112 and g.28900.CDS.2078 and g.28900.CDS.1802 and g.28900.CDS.704 and unknown gene and g.28900.CDS.955 and g.28900.CDS.972 and g.28900.CDS.1307 and g.28900.CDS.2543 and g.28900.CDS.351 and g.28900.CDS.1612 and g.28900.CDS.2131 and g.28900.CDS.94 and g.28900.CDS.1330 and g.28900.CDS.1006 and g.28900.CDS.493 and g.28900.CDS.1667 and g.28900.CDS.1356 and g.28900.CDS.1140 and g.28900.CDS.1553 and g.28900.CDS.1487 and g.28900.CDS.796 and g.28900.CDS.1517 and g.28900.CDS.1273 and unknown gene and g.28900.CDS.984 and g.28900.CDS.1792 and g.28900.CDS.1062 and g.28900.CDS.2475 and g.28900.CDS.1603 and g.28900.CDS.1201 and g.28900.CDS.2231 and g.28900.CDS.1644 and unknown gene and g.28900.CDS.1920 and g.28900.CDS.1373 and unknown gene and g.28900.CDS.1582.
- -> RNA transcription in the cytosol. RNA transcription, encoded by unknown gene and g.28900.CDS.1873 and unknown gene and g.28900.CDS.724 and g.28900.CDS.338 and (g.28900.CDS.18 or g.28900.CDS.1861 or g.28900.CDS.2643) and g.28900.CDS.1526 and g.28900.CDS.1228 and g.28900.CDS.1723 and g.28900.CDS.1277 and unknown gene and g.28900.CDS.667 and g.28900.CDS.502.
Boundary reactions, cytosol, leaves the system: 5-deoxyribose; 5-Methylthio-D-ribose; L-homocysteine.
Boundary reactions, cytosol, both ways: 4,5-dihydroxy-2,3-pentanedione; Produced biomass.
Boundary reactions, extracellular space, both ways: meso-2,6-Diaminoheptanedioate; 2-Demethylmenaquinone 8; 4-Aminobenzoate; acetate; acetaldehyde; Adenine; Adenosine; Adenosylcobalamin; L-alanine; AMP; L-argininium(1+); L-asparagine; L-aspartate(1-); calcium(2+); Cob(I)alamin; Cob(II)alamin; Cadmium; L-cysteinylglycine; Chloride; carbon dioxide; Co2+; chromate; cytosine; Cu2+; Cytidine; 2-deoxyadenosine; Deoxycytidine; Deoxyguanosine; Deoxyinosine; Deoxyuridine; Fe2+; Fe3+; Formate; Fumarate; glycolaldehyde; D-glucose; L-glutamine; Glycine; Glycerol; Guanosine; Oxidized glutathione; Guanine; proton; Water; Hg2+; L-histidine; Hypoxanthine; L-isoleucine; Indole; Inosine; Isocaproate; Isovalerate, 3-Methylbutanoate; potassium; (S)-lactate; L-leucine; L-lysinium(1+); (S)-malate(2-); Maltose; L-methionine; magnesium; Mn2+; Menaquinone 8; Sodium; Nicotinate; Ammonium; O2; octadecanoate (n-C18:0); octadecenoate (n-C18:1); Lead; L-phenylalanine; Protoheme; hydrogenphosphate; (R)-Pantothenate; propionate; L-proline; Putrescine; Pyridoxamine; Pyridoxal; Pyridoxine; Ubiquinone-8; L-serine; Siroheme; sulfate; Spermidine; Succinate; Thiamin; L-threonine; Thymidine; L-tryptophan; tetradecanoate (n-C14:0); L-tyrosine; uracil; Uridine; L-valine; Zinc.

Subsystem: Exchange/demand reaction